Reactions with no subsystem in Lysinibacillus sphaericus (strain C3-41) (part 3 of 5)
Subsystem of Path2Models BMID000000141813, a genome-scale metabolic model of Lysinibacillus sphaericus (strain C3-41). It holds 729 reactions and 581 genes.

293. R02508 (MNXR15065_i), EC 2.5.1.48
   H(+) + succinate(2-) + cystathionine ⇌ L-cysteine zwitterion + O-succinyl-L-homoserinate(1-)  (intracellular)
   Genes: Bsph_3397

294. MNXR49832_i, EC 2.8.1.7
   L-cysteine zwitterion + a [ThiI sulfur-carrier protein]-L-cysteine ⇌ a [ThiI sulfur-carrier protein]-S-sulfanylcysteine + L-alanine zwitterion  (intracellular)
   Genes: MetaCyc_GJEL_583_MONOMER or MetaCyc_GJEL_3278_MONOMER or MetaCyc_GJEL_4122_MONOMER or MetaCyc_GJEL_4278_MONOMER

295. MNXR24016_i
   a ThiI sulfur-carrier protein + AMP + a thiocarboxy-adenylated-[ThiS-Protein] ⇌ a [ThiI sulfur-carrier protein]-S-sulfanylcysteine + a carboxy-adenylated-[ThiS sulfur-carrier protein]  (intracellular)

296. MNXR21031_i
   (5-hydroxyindol-3-yl)acetaldehyde + L-cysteine zwitterion ⇌ 5-hydroxyindole thiazolidine carboxylate + H2O  (intracellular)

297. MNXR61980_i, EC 2.3.1.46
   CoA + O-succinyl-L-homoserinate(1-) ⇌ L-homoserine zwitterion + succinyl-CoA  (intracellular)
   Genes: MetaCyc_GJEL_3026_MONOMER

298. MNXR64155_i, EC 2.8.3.5
   acetoacetate + succinyl-CoA ⇌ succinate(2-) + acetoacetyl-CoA  (intracellular)
   Genes: MetaCyc_GJEL_845_MONOMER or MetaCyc_GJEL_846_MONOMER

299. MNXR61623_i, EC 2.8.3.9
   acetoacetate + butanoyl-CoA ⇌ butyrate + acetoacetyl-CoA  (intracellular)

300. MNXR61630_i, EC 2.8.3.5
   3-oxo monocarboxylic acid + succinyl-CoA ⇌ 3-oxo-fatty acyl-CoA(4-) + succinate(2-)  (intracellular)
   Genes: MetaCyc_GJEL_845_MONOMER or MetaCyc_GJEL_846_MONOMER

301. MNXR64189_i, EC 1.3.5.1
   succinate(2-) + L-glutamine residue ⇌ an ubiquinol + fumarate(2-)  (intracellular)
   Genes: MetaCyc_GJEL_4027_MONOMER

302. MNXR63984_i
   H(+) + an ubiquinol + (S)-1-pyrroline-5-carboxylate ⇌ L-proline + L-glutamine residue  (intracellular)
   Genes: MetaCyc_GJEL_195_MONOMER or MetaCyc_GJEL_1177_MONOMER or MetaCyc_GJEL_4736_MONOMER

303. MNXR63948_i, EC 1.3.5.2, 1.3.99.11
   (S)-dihydroorotate + L-glutamine residue ⇌ an ubiquinol + orotate  (intracellular)

304. MNXR63906_i, EC 1.10.3.-
   4 H(+) + 2 H2O + 2 L-glutamine residue ⇌ 4 H(+) + 2 an ubiquinol + dioxygen  (intracellular)
   Genes: MetaCyc_GJEL_248_MONOMER or MetaCyc_GJEL_249_MONOMER

305. MNXR62587_i, EC 1.10.3.10, 1.10.3.11
   5 H(+) + 2 H2O + 2 L-glutamine residue ⇌ 5 H(+) + 2 an ubiquinol + dioxygen  (intracellular)
   Genes: MetaCyc_GJEL_249_MONOMER

306. MNXR63900_i, EC 1.1.5.3
   L-glutamine residue + sn-glycerol 3-phosphate(2-) ⇌ an ubiquinol + glycerone phosphate  (intracellular)

307. MNXR55516_i, EC 1.1.5.3, 1.1.99.5
   Ubiquinone-8 + sn-glycerol 3-phosphate(2-) ⇌ ubiquinol-8 + glycerone phosphate  (intracellular)
   Genes: MetaCyc_GJEL_253_MONOMER or MetaCyc_GJEL_1699_MONOMER

308. MNXR49865_i, EC 1.1.5.3
   glycerone phosphate + an electron-transfer-related quinol ⇌ an electron-transfer-related quinone + sn-glycerol 3-phosphate(2-)  (intracellular)
   Genes: MetaCyc_GJEL_253_MONOMER or MetaCyc_GJEL_1699_MONOMER

309. MNXR49244_i, EC 1.1.5.-
   pyruvate + an electron-transfer-related quinol ⇌ an electron-transfer-related quinone + (R)-lactate  (intracellular)

310. MNXR61920_i, EC 1.1.2.4
   2 H(+) + 2 a reduced c-type cytochrome + pyruvate ⇌ 2 ferricytochrome c + (R)-lactate  (intracellular)
   Genes: MetaCyc_GJEL_4058_MONOMER

311. MNXR61914_i, EC 1.9.3.1
   2 H2O + 4 ferricytochrome c ⇌ 4 a reduced c-type cytochrome + dioxygen  (intracellular)
   Genes: MetaCyc_GJEL_1443_MONOMER or MetaCyc_GJEL_1444_MONOMER or MetaCyc_GJEL_1445_MONOMER or MetaCyc_GJEL_2143_MONOMER

312. MNXR22215_i
   2 Fe(2+) + 2 dioxygen ⇌ 2 Fe(3+) + 2 superoxide  (intracellular)

313. MNXR63351_i
   2 H(+) + H2O + dioxygen + 4-Imidazolone-5-propanoate ⇌ NH4(+) + formate + 4-oxoglutaramate  (intracellular)

314. MNXR22734_i, EC 6.3.4.3
   ADP + an N10-formyl-tetrahydrofolate + phosphate ⇌ a tetrahydrofolate-glutamate + ATP + formate  (intracellular)
   Genes: MetaCyc_GJEL_2227_MONOMER or MetaCyc_GJEL_2228_MONOMER

315. MNXR22864_i
   H2O + formyl-isoglutamine ⇌ formate + L-isoglutamine  (intracellular)

316. glycinamide ribonucleotide transformylase (MNXR2552_i), EC 2.1.2.-
   H(+) + N(2)-formyl-N(1)-(5-phospho-D-ribosyl)glycinamide(2-) + ADP + phosphate ⇌ ATP + formate + N(1)-(5-phospho-D-ribosyl)glycinamide(1-)  (intracellular)

317. GTP 7,8-8,9-dihydrolase (MNXR2834_i), EC 3.5.4.16
   H2O + GTP ⇌ H(+) + formate + 7,8-dihydroneopterin 3'-triphosphate(4-)  (intracellular)
   Genes: MetaCyc_GJEL_1966_MONOMER

318. Formyl-L-methionyl peptide amidohydrolase (MNXR7342_i), EC 3.5.1.88
   H2O + formyl-L-methionyl peptide ⇌ H(+) + formate + methionyl peptide  (intracellular)
   Genes: MetaCyc_GJEL_1408_MONOMER or MetaCyc_GJEL_1531_MONOMER or MetaCyc_GJEL_1727_MONOMER

319. MNXR37108_i, EC 6.3.2.17
   a tetrahydrofolate-glutamate + ATP + L-glutamate ⇌ a tetrahydrofolate-glutamate + ADP + phosphate  (intracellular)
   Genes: MetaCyc_GJEL_3934_MONOMER or MetaCyc_GJEL_3935_MONOMER

320. 2,3-diaminopropanoate ammonia-lyase (adding water; pyruvate-forming) (MNXR1428_i), EC 4.3.1.15
   H(+) + 3-amino-L-alanine + H2O ⇌ 2 NH4(+) + pyruvate  (intracellular)
   Genes: MetaCyc_GJEL_4255_MONOMER

321. MNXR24226_i
   H(+) + NH4(+) ⇌ NH4(+)  (intracellular)

322. MNXR57681_i, EC 3.5.1.-, 3.5.1.19
   pyrazinecarboxamide + H2O ⇌ pyrazine-2-carboxylate + NH4(+)  (intracellular)
   Genes: MetaCyc_GJEL_751_MONOMER

323. MNXR37249_i, EC 3.5.4.8
   H2O + 4-aminoimidazole ⇌ 2 H(+) + NH4(+) + 4-imidazolone  (intracellular)

324. MNXR37275_i, EC 3.5.2.-
   H(+) + H2O + 4-imidazolone ⇌ N-formimidoylglycine zwitterion  (intracellular)

325. D-alanine:oxygen oxidoreductase (deaminating) (MNXR1423_i), EC 1.4.3.19, 1.4.3.3
   NH4(+) + hydrogen peroxide + pyruvate ⇌ D-alanine zwitterion + H2O + dioxygen  (intracellular)
   Genes: MetaCyc_GJEL_124_MONOMER

326. D-Ala-D-Ala dipeptidase (MNXR612_i), EC 3.4.13.22, 3.4.17.14
   H2O + D-alanyl-D-alanine ⇌ 2 D-alanine zwitterion  (intracellular)
   Genes: MetaCyc_GJEL_2303_MONOMER

327. MNXR21182_i
   4 H2O + 2 a peptidoglycan dimer (mycobacteria) ⇌ H(+) + a peptidoglycan with D,D cross-links (mycobacteria) + 4 D-alanine zwitterion + ω, mono-trans,octa-cis-decaprenyl diphosphate  (intracellular)

328. MNXR21372_i, EC 2.4.1.-
   H(+) + ω, mono-trans,octa-cis-decaprenyl diphosphate + a peptidoglycan dimer (mycobacteria) ⇌ 2 N-acetylglucosamine--N-acetylmuramyl-(pentapeptide) pyrophosphoryl-decaprenol  (intracellular)

329. MNXR62270_i, EC 2.4.1.227
   H(+) + N-acetylglucosamine--N-acetylmuramyl-(pentapeptide) pyrophosphoryl-decaprenol + UDP ⇌ N-acetylmuramoyl-pentapeptide-diphospho-decaprenol + UDP-N-acetyl-alpha-D-glucosamine(2-)  (intracellular)
   Genes: MetaCyc_GJEL_2787_MONOMER

330. MNXR62269_i, EC 2.7.8.-
   UDP-N-acetylmuramoyl-L-alanyl-D-glutamyl-6-carboxy-L-lysyl-D-alanyl-D-alanine + trans,octacis-decaprenyl phosphate ⇌ N-acetylmuramoyl-pentapeptide-diphospho-decaprenol + UMP(2-)  (intracellular)

331. MNXR37391_i, EC 2.7.8.13
   ditrans,octacis-undecaprenyl phosphate + UDP-N-acetylmuramoyl-L-alanyl-γ-D-glutamyl-L-lysyl-D-alanine ⇌ N-acetylmuramoyl-L-alanyl-γ-D-glutamyl-L-lysyl- D-alanyl-diphosphoundecaprenol + UMP(2-)  (intracellular)

332. MNXR62354_i, EC 2.4.1.227
   H(+) + N-acetylmuramoyl-L-alanyl-D-glutamyl-L-lysyl-D-alanine-diphosphoundecaprenyl-N-acetylglucosamine + UDP ⇌ N-acetylmuramoyl-L-alanyl-γ-D-glutamyl-L-lysyl- D-alanyl-diphosphoundecaprenol + UDP-N-acetyl-alpha-D-glucosamine(2-)  (intracellular)
   Genes: MetaCyc_GJEL_2787_MONOMER

333. MNXR62417_i, EC 2.4.1.212
   UDP + N-acetyl-α-D-glucosaminide- ⇌ UDP-N-acetyl-alpha-D-glucosamine(2-) + β-D-glucuronosyl-  (intracellular)
   Genes: MetaCyc_GJEL_577_MONOMER

334. MNXR61556_i, EC 2.4.1.212
   UDP + β-D-glucuronosyl- ⇌ UDP-alpha-D-glucuronate(3-) + N-acetyl-α-D-glucosaminide-  (intracellular)
   Genes: MetaCyc_GJEL_577_MONOMER

335. UDP-N-acetyl-D-glucosamine:undecaprenyl-phosphate N-acetyl-D-glucosamine phosphotransferase (MNXR39721_i), EC 2.7.8.33
   UDP-N-acetyl-alpha-D-glucosamine(2-) + ditrans,octacis-undecaprenyl phosphate ⇌ N-acetyl-D-glucosaminyldiphospho-ditrans,octacis-undecaprenol + UMP(2-)  (intracellular)
   Genes: MetaCyc_GJEL_1186_MONOMER

336. RXN-14025
   UMP(2-) + H2O ⇌ uridine + phosphate  (intracellular)

337. UDP-N-acetyl-D-mannosamine:N-acetyl-beta-D-glucosaminyldiphosphoundecaprenol beta-1,4-N-acetylmannosaminyltransferase (MNXR56891_i), EC 2.4.1.187
   H(+) + UDP + N-acetyl-beta-D-mannosaminyl-(1->4)-N-acetyl-D-glucosaminyl undecaprenyl diphosphate ⇌ N-acetyl-D-glucosaminyldiphospho-ditrans,octacis-undecaprenol + UDP-N-acetyl-alpha-D-mannosamine  (intracellular)
   Genes: MetaCyc_GJEL_1087_MONOMER

338. MNXR21181_i
   4 H2O + 2 a peptidoglycan dimer (mycobacteria) ⇌ H(+) + a peptidoglycan with L,D cross-links (mycobacteria) + 4 D-alanine zwitterion + ω, mono-trans,octa-cis-decaprenyl diphosphate  (intracellular)

339. MNXR62356_i, EC 3.4.16.-
   H(+) + a peptidoglycan tetramer with L,D cross-links (L-lys-D-Asn-L-Lys) + 4 D-alanine zwitterion + Undecaprenyl diphosphate ⇌ 2 a peptidoglycan dimer (tetrapeptide) + 3 H2O  (intracellular)

340. MNXR35070_i, EC 3.4.17.14
   D-alanine zwitterion + UDP-N-acetylmuramoyl-L-alanyl-γ-D-glutamyl-L-lysyl-D-alanine ⇌ UDP-N-acetylmuramoyl-L-alanyl-gamma-D-glutamyl-L-lysyl-D-alanyl-D-alanine(3-) + H2O  (intracellular)

341. MNXR26369_i, EC 6.3.2.10
   H(+) + UDP-N-acetylmuramoyl-L-alanyl-gamma-D-glutamyl-L-lysyl-D-alanyl-D-alanine(3-) + ADP + phosphate ⇌ ATP + D-alanyl-D-alanine + UDP-N-acetylmuramoyl-L-alanyl-D-gamma-glutamyl-L-lysine(3-)  (intracellular)
   Genes: MetaCyc_GJEL_2329_MONOMER or MetaCyc_GJEL_2326_MONOMER or MetaCyc_GJEL_2328_MONOMER or MetaCyc_GJEL_4311_MONOMER

342. MNXR62278_i, EC 3.4.16.4
   H(+) + a peptidoglycan with D,D cross-link (S. aureus) + 4 D-alanine zwitterion + Undecaprenyl diphosphate ⇌ 2 a peptidoglycan dimer (S. aureus) + 3 H2O  (intracellular)
   Genes: MetaCyc_GJEL_24_MONOMER or MetaCyc_GJEL_1761_MONOMER or MetaCyc_GJEL_3231_MONOMER or MetaCyc_GJEL_4318_MONOMER

343. MNXR19851_i, EC 3.4.16.4
   D-alanine zwitterion + a N-acetylglucosamine--N-acetylmuramyl-(tetrapeptide) pyrophosphoryl-undecaprenol ⇌ a lipid II + H2O  (intracellular)
   Genes: MetaCyc_GJEL_24_MONOMER or MetaCyc_GJEL_1761_MONOMER or MetaCyc_GJEL_3231_MONOMER or MetaCyc_GJEL_4318_MONOMER

344. MNXR62358_i, EC 3.4.16.4
   H(+) + a peptidoglycan with D,D cross-link (E. faecium) + 4 D-alanine zwitterion + Undecaprenyl diphosphate ⇌ 2 a peptidoglycan dimer (E. faeciums) + 3 H2O  (intracellular)
   Genes: MetaCyc_GJEL_24_MONOMER or MetaCyc_GJEL_1761_MONOMER or MetaCyc_GJEL_3231_MONOMER or MetaCyc_GJEL_4318_MONOMER

345. MNXR62348_i, EC 3.4.16.4
   a peptidoglycan dimer (meso-diaminopimelate containing) + 2 H2O ⇌ a peptidoglycan with D,D cross-links (meso-diaminopimelate containing) + 2 D-alanine zwitterion + Undecaprenyl diphosphate  (intracellular)
   Genes: MetaCyc_GJEL_24_MONOMER or MetaCyc_GJEL_1761_MONOMER or MetaCyc_GJEL_3231_MONOMER or MetaCyc_GJEL_4318_MONOMER

346. MNXR61525_i, EC 2.4.1.129
   undecaprenyldiphosphonato-N-acetyl-(N-acetylglucosaminyl)muramoyl-L-alanyl-gamma-D-glutamyl-L-lysyl-D-alanyl-D-alanine + peptidoglycan ⇌ peptidoglycan + Undecaprenyl diphosphate  (intracellular)
   Genes: MetaCyc_GJEL_2108_MONOMER

347. MNXR61806_i, EC 3.4.24.32, 3.5.1.28
   H2O + peptidoglycan ⇌ N-acetylmuramate + a peptide  (intracellular)
   Genes: MetaCyc_GJEL_1089_MONOMER or MetaCyc_GJEL_1097_MONOMER or MetaCyc_GJEL_1171_MONOMER or MetaCyc_GJEL_1832_MONOMER or MetaCyc_GJEL_2522_MONOMER or MetaCyc_GJEL_3718_MONOMER or MetaCyc_GJEL_4578_MONOMER

348. MNXR61745_i, EC 3.4.11.19
   H2O + a protein with N-terminal D-amino acid ⇌ a peptide + a D-amino acid  (intracellular)
   Genes: MetaCyc_GJEL_2302_MONOMER or MetaCyc_GJEL_2304_MONOMER

349. MNXR61805_i, EC 3.4.24.3, 3.4.24.7
   a peptide ⇌ a collagen  (intracellular)
   Genes: MetaCyc_GJEL_2551_MONOMER

350. MNXR61742_i, EC 3.4.11.15, 3.4.11.20, 3.4.11.21, 3.4.11.3, 3.4.11.6, 3.4.18.1, 3.4.21.-, 3.4.21.1, 3.4.21.10, 3.4.21.100, 3.4.21.102, 3.4.21.103, 3.4.21.106, 3.4.21.107, 3.4.21.108, 3.4.21.109, 3.4.21.112, 3.4.21.117, 3.4.21.118, 3.4.21.12, 3.4.21.19, 3.4.21.2, 3.4.21.20, 3.4.21.25, 3.4.21.26, 3.4.21.3, 3.4.21.34, 3.4.21.35, 3.4.21.36, 3.4.21.37, 3.4.21.39, 3.4.21.4, 3.4.21.48, 3.4.21.49, 3.4.21.50, 3.4.21.53, 3.4.21.57, 3.4.21.59, 3.4.21.61, 3.4.21.62, 3.4.21.63, 3.4.21.64, 3.4.21.65, 3.4.21.66, 3.4.21.67, 3.4.21.70, 3.4.21.71, 3.4.21.76, 3.4.21.78, 3.4.21.79, 3.4.21.80, 3.4.21.81, 3.4.21.82, 3.4.21.90, 3.4.21.91, 3.4.21.92, 3.4.21.93, 3.4.21.94, 3.4.21.96, 3.4.21.97, 3.4.21.99, 3.4.22.1, 3.4.22.10, 3.4.22.15, 3.4.22.16, 3.4.22.2, 3.4.22.25, 3.4.22.27, 3.4.22.3, 3.4.22.30, 3.4.22.31, 3.4.22.32, 3.4.22.33, 3.4.22.34, 3.4.22.35, 3.4.22.37, 3.4.22.38, 3.4.22.39, 3.4.22.41, 3.4.22.42, 3.4.22.43, 3.4.22.44, 3.4.22.46, 3.4.22.47, 3.4.22.48, 3.4.22.50, 3.4.22.51, 3.4.22.52, 3.4.22.6, 3.4.22.67, 3.4.22.7, 3.4.22.8, 3.4.23.1, 3.4.23.12, 3.4.23.16, 3.4.23.18, 3.4.23.19, 3.4.23.2, 3.4.23.20, 3.4.23.21, 3.4.23.22, 3.4.23.23, 3.4.23.24, 3.4.23.25, 3.4.23.26, 3.4.23.28, 3.4.23.29, 3.4.23.3, 3.4.23.30, 3.4.23.31, 3.4.23.32, 3.4.23.34, 3.4.23.40, 3.4.23.41, 3.4.23.42, 3.4.23.44, 3.4.23.47, 3.4.23.49, 3.4.23.5, 3.4.24.1, 3.4.24.11, 3.4.24.12, 3.4.24.15, 3.4.24.17, 3.4.24.18, 3.4.24.20, 3.4.24.21, 3.4.24.22, 3.4.24.23, 3.4.24.24, 3.4.24.25, 3.4.24.26, 3.4.24.27, 3.4.24.28, 3.4.24.29, 3.4.24.30, 3.4.24.31, 3.4.24.33, 3.4.24.34, 3.4.24.35, 3.4.24.36, 3.4.24.37, 3.4.24.38, 3.4.24.39, 3.4.24.40, 3.4.24.41, 3.4.24.42, 3.4.24.43, 3.4.24.44, 3.4.24.45, 3.4.24.46, 3.4.24.47, 3.4.24.48, 3.4.24.49, 3.4.24.50, 3.4.24.51, 3.4.24.52, 3.4.24.53, 3.4.24.54, 3.4.24.6, 3.4.24.60, 3.4.24.61, 3.4.24.62, 3.4.24.63, 3.4.24.65, 3.4.24.66, 3.4.24.67, 3.4.24.69, 3.4.24.72, 3.4.24.73, 3.4.24.74, 3.4.24.78, 3.4.24.81, 3.4.24.83, 3.4.24.85, 3.4.25.1, 5.3.4.1
   protein polypeptide chain ⇌ a peptide  (intracellular)
   Genes: MetaCyc_GJEL_3814_MONOMER or MetaCyc_GJEL_1585_MONOMER or MetaCyc_GJEL_4753_MONOMER or MetaCyc_GJEL_674_MONOMER or MetaCyc_GJEL_1951_MONOMER or MetaCyc_GJEL_3840_MONOMER or MetaCyc_GJEL_482_MONOMER or MetaCyc_GJEL_2205_MONOMER or MetaCyc_GJEL_3437_MONOMER or MetaCyc_GJEL_4341_MONOMER or MetaCyc_GJEL_4254_MONOMER or MetaCyc_GJEL_2806_MONOMER or MetaCyc_GJEL_3951_MONOMER or MetaCyc_GJEL_1182_MONOMER or MetaCyc_GJEL_3087_MONOMER

351. MNXR61739_i, EC 3.4.11.1, 3.4.11.14, 3.4.11.16, 3.4.11.9, 3.4.16.5, 3.4.17.1, 3.4.17.18, 3.4.17.19
   H2O + a peptide ⇌ an L-amino acid + a peptide  (intracellular)
   Genes: MetaCyc_GJEL_292_MONOMER or MetaCyc_GJEL_306_MONOMER or MetaCyc_GJEL_4225_MONOMER or MetaCyc_GJEL_616_MONOMER or MetaCyc_GJEL_2141_MONOMER

352. MNXR61746_i, EC 3.4.11.4
   H2O + tripeptide ⇌ an L-amino acid + dipeptide  (intracellular)
   Genes: MetaCyc_GJEL_878_MONOMER

353. L-Ornithine:2-oxo-acid aminotransferase (MNXR14790_i), EC 2.6.1.13
   L-ornithinium(1+) + a 2-oxocarboxylate ⇌ L-glutamic 5-semialdehyde zwitterion + an L-amino acid  (intracellular)
   Genes: MetaCyc_GJEL_652_MONOMER

354. MNXR61750_i, EC 3.4.13.19
   dipeptide ⇌ 2 an L-amino acid  (intracellular)
   Genes: MetaCyc_GJEL_4251_MONOMER

355. MNXR36926_i, EC 3.4.13.9
   L-proline + an L-amino acid ⇌ a dipeptide with proline at carboxy terminal + H2O  (intracellular)
   Genes: MetaCyc_GJEL_130_MONOMER or MetaCyc_GJEL_3277_MONOMER or MetaCyc_GJEL_4109_MONOMER

356. MNXR61741_i, EC 3.4.11.-, 3.4.11.13, 3.4.11.22, 3.4.11.23
   H2O + protein polypeptide chain ⇌ an L-amino acid + a peptide  (intracellular)
   Genes: MetaCyc_GJEL_292_MONOMER or MetaCyc_GJEL_306_MONOMER or MetaCyc_GJEL_4225_MONOMER

357. N-carbamoyl-L-amino acid amidohydrolase (MNXR16285_i), EC 3.5.1.87
   CO(2) + NH4(+) + an L-amino acid ⇌ N-carbamoyl-L-amino acid + H2O  (intracellular)
   Genes: MetaCyc_GJEL_2040_MONOMER

358. MNXR61748_i, EC 3.4.11.7
   a peptide + L-glutamate ⇌ a L-glutamyl peptide + H2O  (intracellular)
   Genes: MetaCyc_GJEL_4182_MONOMER

359. MNXR61767_i, EC 3.4.19.3, 3.4.19.6
   H2O + a 5-oxoprolyl-peptide ⇌ a peptide + 5-oxo-L-prolinate  (intracellular)
   Genes: MetaCyc_GJEL_2154_MONOMER

360. MNXR61744_i, EC 3.4.11.18
   H2O + a protein with N-terminal methionine ⇌ L-methionine zwitterion + a peptide  (intracellular)
   Genes: MetaCyc_GJEL_299_MONOMER

361. MNXR63596_i, EC 1.8.4.11
   thioredoxin + a protein-L-methionine-(S)-S-oxide ⇌ thioredoxin disulfide + H2O + L-methionine zwitterion  (intracellular)
   Genes: MetaCyc_GJEL_2762_MONOMER or MetaCyc_GJEL_2741_MONOMER or MetaCyc_GJEL_2848_MONOMER

362. MNXR24120_i, EC 2.4.99.17
   2 H(+) + an epoxyqueuosine34 in tRNA + adenine + L-methionine zwitterion ⇌ a 7-aminomethyl-7-deazaguanosine34 in tRNA + S-adenosyl-L-methionine  (intracellular)
   Genes: MetaCyc_GJEL_3908_MONOMER

363. MNXR63854_i, EC 2.4.2.29
   7-ammoniomethyl-7-deazaguanine + a guanine34 in tRNA ⇌ a 7-aminomethyl-7-deazaguanosine34 in tRNA + guanine  (intracellular)
   Genes: MetaCyc_GJEL_3907_MONOMER

364. MNXR62085_i, EC 2.4.2.29
   H(+) + queuine + a guanine34 in tRNA ⇌ guanine + queuosine at position 34 of a tRNA  (intracellular)
   Genes: MetaCyc_GJEL_3907_MONOMER

365. MNXR49556_i
   an epoxyqueuosine34 in tRNA ⇌ queuosine at position 34 of a tRNA  (intracellular)

366. MNXR17541_i, EC 2.1.1.-
   H(+) + S-adenosyl-L-homocysteine + cobalt-precorrin-7 ⇌ S-adenosyl-L-methionine + cobalt-precorrin-6B  (intracellular)

367. MNXR1262_i
   H(+) + cobalt-precorrin-6A + NADPH ⇌ cobalt-precorrin-6B + NADP(+)  (intracellular)
   Genes: MetaCyc_GJEL_3428_MONOMER

368. MNXR3069_i, EC 1.1.1.42
   D-threo-isocitrate(3-) + NADP(+) ⇌ CO(2) + 2-oxoglutarate + NADPH  (intracellular)
   Genes: MetaCyc_GJEL_4094_MONOMER

369. MNXR61625_i
   CoA + 2-oxoglutarate + NAD(+) ⇌ NADH(2-) + CO(2) + succinyl-CoA  (intracellular)
   Genes: MetaCyc_GJEL_2792_MONOMER

370. MNXR62033_i, EC 5.4.99.2
   (R)-methylmalonyl-CoA ⇌ succinyl-CoA  (intracellular)
   Genes: MetaCyc_GJEL_1024_MONOMER or MetaCyc_GJEL_3473_MONOMER or MetaCyc_GJEL_3474_MONOMER

371. MNXR63636_i, EC 1.2.1.76
   H(+) + NADPH + succinyl-CoA ⇌ CoA + 4-oxobutanoate + NADP(+)  (intracellular)
   Genes: MetaCyc_GJEL_128_MONOMER

372. MNXR62581_i, EC 1.6.5.2
   H(+) + plastoquinone-9 + NADPH ⇌ plastoquinol-9 + NADP(+)  (intracellular)
   Genes: MetaCyc_GJEL_2092_MONOMER

373. NADPH:quinone oxidoreductase (MNXR60400_i), EC 1.6.5.10, 1.6.5.2
   H(+) + a quinone + NADPH ⇌ a quinol + NADP(+)  (intracellular)
   Genes: MetaCyc_GJEL_2092_MONOMER

374. MNXR37177_i, EC 1.1.5.4
   a quinone + (S)-malate ⇌ a quinol + oxaloacetate  (intracellular)
   Genes: MetaCyc_GJEL_4710_MONOMER

375. MNXR52452_i, EC 1.1.5.4
   a menaquinol + oxaloacetate ⇌ a menaquinone + (S)-malate  (intracellular)

376. MNXR63934_i, EC 1.3.5.3
   protoporphyrinogen(2-) + 3 a menaquinone ⇌ 3 a menaquinol + Protoporphyrin  (intracellular)

377. MNXR52112_i, EC 1.3.5.4
   succinate(2-) + a menaquinone ⇌ a menaquinol + fumarate(2-)  (intracellular)
   Genes: MetaCyc_GJEL_4027_MONOMER

378. MNXR22505_i, EC 4.3.2.1
   L-canavanine + fumarate(2-) ⇌ canavaninosuccinate  (intracellular)
   Genes: MetaCyc_GJEL_677_MONOMER or MetaCyc_GJEL_3395_MONOMER

379. MNXR20784_i, EC 6.3.4.5
   H(+) + canavaninosuccinate + diphosphate(3-) + AMP ⇌ O-ureidohomoserine + ATP + L-aspartate(1-)  (intracellular)
   Genes: MetaCyc_GJEL_3396_MONOMER

380. MNXR62989_i, EC 1.1.1.100
   H(+) + NADPH + 3-oxo-docosapentaenoyl-CoA ⇌ NADP(+) + 3-hydroxy-docosapentaenoyl-CoA  (intracellular)
   Genes: MetaCyc_GJEL_265_MONOMER or MetaCyc_GJEL_1561_MONOMER or MetaCyc_GJEL_1664_MONOMER or MetaCyc_GJEL_2081_MONOMER or MetaCyc_GJEL_2552_MONOMER or MetaCyc_GJEL_2952_MONOMER or MetaCyc_GJEL_2960_MONOMER or MetaCyc_GJEL_3223_MONOMER or MetaCyc_GJEL_4533_MONOMER

381. MNXR23861_i, EC 1.1.1.100
   H(+) + NADPH + an acetoacetyl-[acp] ⇌ NADP(+) + a (R)-3-hydroxybutanoyl-[acp]  (intracellular)
   Genes: MetaCyc_GJEL_265_MONOMER or MetaCyc_GJEL_1561_MONOMER or MetaCyc_GJEL_1664_MONOMER or MetaCyc_GJEL_2081_MONOMER or MetaCyc_GJEL_2552_MONOMER or MetaCyc_GJEL_2952_MONOMER or MetaCyc_GJEL_2960_MONOMER or MetaCyc_GJEL_3223_MONOMER or MetaCyc_GJEL_4533_MONOMER

382. MNXR20006_i, EC 4.2.1.59
   H2O + a crotonyl-[acp] ⇌ a (R)-3-hydroxybutanoyl-[acp]  (intracellular)

383. MNXR20331_i, EC 1.3.1.10
   H(+) + a trans-2-enoyl-[acyl-carrier protein] + NADPH ⇌ NADP(+) + a 2,3,4-saturated fatty acyl-[acp]  (intracellular)

384. MNXR36837_i, EC 2.3.1.41
   CO(2) + a 3-oxoacyl-[acp] + holo-[acyl-carrier protein] ⇌ a 2,3,4-saturated fatty acyl-[acp] + a malonyl-[acp]  (intracellular)
   Genes: MetaCyc_GJEL_1259_MONOMER or MetaCyc_GJEL_1260_MONOMER or MetaCyc_GJEL_2811_MONOMER

385. MNXR20330_i, EC 1.3.1.9
   H(+) + NADH(2-) + a trans-2-enoyl-[acyl-carrier protein] ⇌ a 2,3,4-saturated fatty acyl-[acp] + NAD(+)  (intracellular)
   Genes: MetaCyc_GJEL_1940_MONOMER

386. MNXR61473_i, EC 1.8.1.4
   H(+) + NADH(2-) + a [lipoyl-carrier protein] N6-lipoyl-L-lysine ⇌ a [lipoyl-carrier protein] N6-dihydrolipoyl-L-lysine + NAD(+)  (intracellular)
   Genes: MetaCyc_GJEL_1412_MONOMER or MetaCyc_GJEL_3478_MONOMER

387. MNXR37261_i, EC 1.14.13.83
   H2O + NAD(+) + precorrin-3B ⇌ H(+) + NADH(2-) + precorrin-3A(7-) + dioxygen  (intracellular)

388. MNXR22349_i
   NADH(2-) + H2O ⇌ (6R)-6beta-hydroxy-1,4,5,6-tetrahydronicotinamide adenine dinucleotide  (intracellular)

389. Cyclopentanol:NAD+ oxidoreductase (MNXR6860_i), EC 1.1.1.163, 1.1.1.245
   H(+) + NADH(2-) + cyclopentanone ⇌ cyclopentanol + NAD(+)  (intracellular)
   Genes: MetaCyc_GJEL_2191_MONOMER

390. L-Histidinol:NAD+ oxidoreductase (MNXR2968_i), EC 1.1.1.23
   3 H(+) + 2 NADH(2-) + L-histidine zwitterion ⇌ L-histidinol(1+) + H2O + 2 NAD(+)  (intracellular)
   Genes: MetaCyc_GJEL_470_MONOMER

391. MNXR37199_i, EC 1.1.1.18
   H(+) + NADH(2-) + 2D-2,3,5/4,6-pentahydroxycyclohexanone ⇌ myo-inositol + NAD(+)  (intracellular)
   Genes: MetaCyc_GJEL_1295_MONOMER

392. MNXR37344_i, EC 3.1.3.25
   H2O + myo-inositol monophosphate ⇌ myo-inositol + phosphate  (intracellular)
   Genes: MetaCyc_GJEL_1427_MONOMER

393. MNXR58022_i, EC 3.1.3.25
   H2O + 1D-myo-inositol 6-phosphate(2-) ⇌ myo-inositol + phosphate  (intracellular)

394. MNXR62244_i, EC 3.1.3.25
   myo-inositol + phosphate ⇌ 1D-myo-inositol (5)-monophosphate + H2O  (intracellular)

395. MNXR63326_i
   H2O + 1D-myo-inositol (2) monophosphate ⇌ myo-inositol + phosphate  (intracellular)

396. MNXR63492_i, EC 2.4.1.-
   myo-inositol + D-galactosylononitol ⇌ 1D-4-O-methyl-myo-inositol + galactinol  (intracellular)
   Genes: MetaCyc_GJEL_554_MONOMER

397. MNXR23948_i, EC 1.3.1.9
   H(+) + NADH(2-) + a crotonyl-[acp] ⇌ a butyryl-[acp] + NAD(+)  (intracellular)
   Genes: MetaCyc_GJEL_1940_MONOMER

398. MNXR63792_i, EC 2.3.1.41
   H(+) + a butyryl-[acp] + malonyl-CoA ⇌ CoA + CO(2) + a 3-oxo-hexanoyl-[acp]  (intracellular)
   Genes: MetaCyc_GJEL_1259_MONOMER or MetaCyc_GJEL_1260_MONOMER or MetaCyc_GJEL_2811_MONOMER

399. MNXR37880_i, EC 2.3.1.41
   CO(2) + a 3-oxo-hexanoyl-[acp] + holo-[acyl-carrier protein] ⇌ a butyryl-[acp] + a malonyl-[acp]  (intracellular)
   Genes: MetaCyc_GJEL_1259_MONOMER or MetaCyc_GJEL_1260_MONOMER or MetaCyc_GJEL_2811_MONOMER

400. MNXR37883_i, EC 2.3.1.41
   CO(2) + a 3-oxo-dodecanoyl-[acp] + holo-[acyl-carrier protein] ⇌ a decanoyl-[acp] + a malonyl-[acp]  (intracellular)
   Genes: MetaCyc_GJEL_1259_MONOMER or MetaCyc_GJEL_1260_MONOMER or MetaCyc_GJEL_2811_MONOMER

401. MNXR63795_i, EC 2.3.1.41
   H(+) + a decanoyl-[acp] + malonyl-CoA ⇌ CoA + CO(2) + a 3-oxo-dodecanoyl-[acp]  (intracellular)
   Genes: MetaCyc_GJEL_1259_MONOMER or MetaCyc_GJEL_1260_MONOMER or MetaCyc_GJEL_2811_MONOMER

402. MNXR64018_i, EC 2.3.1.41
   a cis-delta19-C38:1-[acp] + a malonyl-[acp] ⇌ a cis-delta21-3-oxo-C40:1-[acp] + CO(2) + holo-[acyl-carrier protein]  (intracellular)
   Genes: MetaCyc_GJEL_1259_MONOMER or MetaCyc_GJEL_1260_MONOMER or MetaCyc_GJEL_2811_MONOMER

403. MNXR64043_i, EC 1.1.1.100
   H(+) + a cis-delta21-3-oxo-C40:1-[acp] + NADPH ⇌ a cis-delta21-3-hydroxyC40:1-[acp] + NADP(+)  (intracellular)

404. MNXR62733_i, EC 1.1.1.100
   H(+) + NADPH + 3-oxo-eicosatrienoyl-CoA ⇌ NADP(+) + 3-hydroxy-eicosatrienoyl-CoA  (intracellular)
   Genes: MetaCyc_GJEL_265_MONOMER or MetaCyc_GJEL_1561_MONOMER or MetaCyc_GJEL_1664_MONOMER or MetaCyc_GJEL_2081_MONOMER or MetaCyc_GJEL_2552_MONOMER or MetaCyc_GJEL_2952_MONOMER or MetaCyc_GJEL_2960_MONOMER or MetaCyc_GJEL_3223_MONOMER or MetaCyc_GJEL_4533_MONOMER

405. MNXR64086_i, EC 1.1.1.100
   H(+) + a cis-delta17-3-oxo-C36:1-[acp] + NADPH ⇌ a cis-delta17-3-hydroxyC36:1-[acp] + NADP(+)  (intracellular)
   Genes: MetaCyc_GJEL_265_MONOMER or MetaCyc_GJEL_1561_MONOMER or MetaCyc_GJEL_1664_MONOMER or MetaCyc_GJEL_2081_MONOMER or MetaCyc_GJEL_2552_MONOMER or MetaCyc_GJEL_2952_MONOMER or MetaCyc_GJEL_2960_MONOMER or MetaCyc_GJEL_3223_MONOMER or MetaCyc_GJEL_4533_MONOMER

406. MNXR23864_i, EC 1.1.1.100
   H(+) + NADPH + a 3-oxo-hexanoyl-[acp] ⇌ an (R)-3-hydroxyhexanoyl-[acp] + NADP(+)  (intracellular)
   Genes: MetaCyc_GJEL_265_MONOMER or MetaCyc_GJEL_1561_MONOMER or MetaCyc_GJEL_1664_MONOMER or MetaCyc_GJEL_2081_MONOMER or MetaCyc_GJEL_2552_MONOMER or MetaCyc_GJEL_2952_MONOMER or MetaCyc_GJEL_2960_MONOMER or MetaCyc_GJEL_3223_MONOMER or MetaCyc_GJEL_4533_MONOMER

407. MNXR23865_i, EC 4.2.1.59
   H2O + a trans hex-2-enoyl-[acp] ⇌ an (R)-3-hydroxyhexanoyl-[acp]  (intracellular)

408. MNXR20969_i, EC 1.1.1.100
   H(+) + a 3-oxo-cis-Δ9-hexadecenoyl-[acp] + NADPH ⇌ a 3R-hydroxy cis Δ9-hexadecenoyl-[acp] + NADP(+)  (intracellular)
   Genes: MetaCyc_GJEL_265_MONOMER or MetaCyc_GJEL_1561_MONOMER or MetaCyc_GJEL_1664_MONOMER or MetaCyc_GJEL_2081_MONOMER or MetaCyc_GJEL_2552_MONOMER or MetaCyc_GJEL_2952_MONOMER or MetaCyc_GJEL_2960_MONOMER or MetaCyc_GJEL_3223_MONOMER or MetaCyc_GJEL_4533_MONOMER

409. MNXR20970_i, EC 4.2.1.59
   a 3R-hydroxy cis Δ9-hexadecenoyl-[acp] ⇌ a trans-Δ3-cis-Δ9-hexadecenoyl-[acp] + H2O  (intracellular)

410. MNXR20971_i, EC 1.3.1.10
   H(+) + a trans-Δ3-cis-Δ9-hexadecenoyl-[acp] + NADPH ⇌ NADP(+) + a palmitoleoyl-[acp]  (intracellular)

411. MNXR37888_i, EC 3.1.2.14
   H2O + a palmitoleoyl-[acp] ⇌ H(+) + holo-[acyl-carrier protein] + palmitoleate  (intracellular)

412. RXN3O-1803
   a palmitoyl-[acp] + a malonyl-[acp] ⇌ a 3-oxo-stearoyl-[acp] + CO(2) + holo-[acyl-carrier protein]  (intracellular)
   Genes: MetaCyc_GJEL_1259_MONOMER or MetaCyc_GJEL_1260_MONOMER or MetaCyc_GJEL_2811_MONOMER

413. MNXR63788_i, EC 2.3.1.41
   H(+) + a palmitoyl-[acp] + malonyl-CoA ⇌ a 3-oxo-stearoyl-[acp] + CoA + CO(2)  (intracellular)
   Genes: MetaCyc_GJEL_1259_MONOMER or MetaCyc_GJEL_1260_MONOMER or MetaCyc_GJEL_2811_MONOMER

414. MNXR23932_i, EC 1.1.1.100
   H(+) + a 3-oxo-stearoyl-[acp] + NADPH ⇌ a (R)-3-hydroxystearoyl-[acp] + NADP(+)  (intracellular)
   Genes: MetaCyc_GJEL_265_MONOMER or MetaCyc_GJEL_1561_MONOMER or MetaCyc_GJEL_1664_MONOMER or MetaCyc_GJEL_2081_MONOMER or MetaCyc_GJEL_2552_MONOMER or MetaCyc_GJEL_2952_MONOMER or MetaCyc_GJEL_2960_MONOMER or MetaCyc_GJEL_3223_MONOMER or MetaCyc_GJEL_4533_MONOMER

415. MNXR23933_i, EC 4.2.1.59
   a trans-octadec-2-enoyl-[acp] + H2O ⇌ a (R)-3-hydroxystearoyl-[acp]  (intracellular)

416. MNXR62742_i, EC 1.1.1.100
   H(+) + NADPH + a 3-oxo-docosapentaenoyl [acp] ⇌ NADP(+) + 3R-hydroxy-docosapentaenoyl [acp]  (intracellular)
   Genes: MetaCyc_GJEL_265_MONOMER or MetaCyc_GJEL_1561_MONOMER or MetaCyc_GJEL_1664_MONOMER or MetaCyc_GJEL_2081_MONOMER or MetaCyc_GJEL_2552_MONOMER or MetaCyc_GJEL_2952_MONOMER or MetaCyc_GJEL_2960_MONOMER or MetaCyc_GJEL_3223_MONOMER or MetaCyc_GJEL_4533_MONOMER

417. MNXR64056_i, EC 1.1.1.100
   H(+) + a cis,cis-delta7,25-3-oxo-C44:2-[acp] + NADPH ⇌ a cis,cis-delta7,25-3-hydroxyC44:2-[acp] + NADP(+)  (intracellular)
   Genes: MetaCyc_GJEL_265_MONOMER or MetaCyc_GJEL_1561_MONOMER or MetaCyc_GJEL_1664_MONOMER or MetaCyc_GJEL_2081_MONOMER or MetaCyc_GJEL_2552_MONOMER or MetaCyc_GJEL_2952_MONOMER or MetaCyc_GJEL_2960_MONOMER or MetaCyc_GJEL_3223_MONOMER or MetaCyc_GJEL_4533_MONOMER

418. MNXR64080_i, EC 1.1.1.100
   H(+) + a cis-delta5-3-oxo-C24:1-[acp] + NADPH ⇌ a cis-delta5-3-hydroxyC24:1-[acp] + NADP(+)  (intracellular)
   Genes: MetaCyc_GJEL_265_MONOMER or MetaCyc_GJEL_1561_MONOMER or MetaCyc_GJEL_1664_MONOMER or MetaCyc_GJEL_2081_MONOMER or MetaCyc_GJEL_2552_MONOMER or MetaCyc_GJEL_2952_MONOMER or MetaCyc_GJEL_2960_MONOMER or MetaCyc_GJEL_3223_MONOMER or MetaCyc_GJEL_4533_MONOMER

419. MNXR64017_i, EC 1.1.1.100
   H(+) + a cis,cis-delta15,33-3-oxo-C52:2-[acp] + NADPH ⇌ a cis,cis-delta15,33-3-hydroxy C52:2-[acp] + NADP(+)  (intracellular)
   Genes: MetaCyc_GJEL_265_MONOMER or MetaCyc_GJEL_1561_MONOMER or MetaCyc_GJEL_1664_MONOMER or MetaCyc_GJEL_2081_MONOMER or MetaCyc_GJEL_2552_MONOMER or MetaCyc_GJEL_2952_MONOMER or MetaCyc_GJEL_2960_MONOMER or MetaCyc_GJEL_3223_MONOMER or MetaCyc_GJEL_4533_MONOMER

420. MNXR3146_i, EC 1.1.1.86
   H(+) + (S)-2-hydroxy-2-ethyl-3-oxobutanoate + NADPH ⇌ (2R,3R)-2,3-dihydroxy-3-methylpentanoate + NADP(+)  (intracellular)
   Genes: MetaCyc_GJEL_3372_MONOMER

421. MNXR20967_i, EC 1.3.1.10
   H(+) + a trans-Δ3-cis-Δ7-tetradecenoyl-[acp] + NADPH ⇌ a cis-Δ7-tetradecenoyl-[acp] + NADP(+)  (intracellular)

422. MNXR37316_i, EC 2.3.1.41
   a 3-oxo-cis-Δ9-hexadecenoyl-[acp] + CO(2) + holo-[acyl-carrier protein] ⇌ a cis-Δ7-tetradecenoyl-[acp] + a malonyl-[acp]  (intracellular)
   Genes: MetaCyc_GJEL_1259_MONOMER or MetaCyc_GJEL_1260_MONOMER or MetaCyc_GJEL_2811_MONOMER

423. MNXR64033_i, EC 2.3.1.41
   a cis-delta7-C26:1-[acp] + a malonyl-[acp] ⇌ a cis-delta9-3-oxo-C28:1-[acp] + CO(2) + holo-[acyl-carrier protein]  (intracellular)
   Genes: MetaCyc_GJEL_1259_MONOMER or MetaCyc_GJEL_1260_MONOMER or MetaCyc_GJEL_2811_MONOMER

424. MNXR64035_i, EC 1.1.1.100
   H(+) + a cis-delta9-3-oxo-C28:1-[acp] + NADPH ⇌ a cis-delta9-3-hydroxyC28:1-[acp] + NADP(+)  (intracellular)

425. MNXR24132_i, EC 1.3.1.10
   H(+) + a trans-Δ3-cis-Δ5-dodecenoyl-[acp] + NADPH ⇌ a cis-Δ5-dodecenoyl-[acp] + NADP(+)  (intracellular)

426. MNXR37315_i, EC 2.3.1.41
   a 3-oxo-cis-Δ7-tetradecenoyl-[acp] + CO(2) + holo-[acyl-carrier protein] ⇌ a cis-Δ5-dodecenoyl-[acp] + a malonyl-[acp]  (intracellular)
   Genes: MetaCyc_GJEL_1259_MONOMER or MetaCyc_GJEL_1260_MONOMER or MetaCyc_GJEL_2811_MONOMER

427. MNXR37413_i, EC 2.3.1.41
   a 3-oxo-pimelyl-[acp] methyl ester + CO(2) + holo-[acyl-carrier protein] ⇌ a glutaryl-[acp] methyl ester + a malonyl-[acp]  (intracellular)
   Genes: MetaCyc_GJEL_1259_MONOMER or MetaCyc_GJEL_1260_MONOMER or MetaCyc_GJEL_2811_MONOMER